Tryptophan metabolism in Streptococcus agalactiae GB00548
Subsystem of AGORA2 Streptococcus agalactiae GB00548, a genome-scale metabolic model of Streptococcus agalactiae GB00548, version 2.01. It holds 6 reactions and 6 genes.

reaction | equation | compartment | EC | gene rule | PMID
5-Hydroxy-L-Tryptophan Decarboxy-Lyase | 5-hydroxy-L-tryptophan + proton -> Carbon dioxide + Serotonin | cytosol | 4.1.1.28 | WP_000019267.1 or SAG0327_RS112615 | -
5-Hydroxykynurenamine Decarboxy-Lyase | 5-hydroxykynurenine + proton -> 5-Hydroxykynurenamine + Carbon dioxide | cytosol | 4.1.1.28 | SAG0327_RS112615 or WP_000019267.1 | -
Acetyl Coenzyme A C-Acetyltransferase | 2 Acetyl-CoA <-> Acetoacetyl-CoA + Coenzyme A | cytosol | 2.3.1.9 | SAG0327_RS118490 or (SAG0327_RS118490 or WP_000796102.1) | -
5-(2-Formylethyl)-4,6-dihydroxypicolinate: NADP+ Oxidoreductase | 5-(beta-Formylethyl)-4,6-dihydroxypicolinate + Water + Nicotinamide adenine dinucleotide phosphate <-> 5-(beta-Carboxyethyl)-4,6-dihydroxypicolinate + 2 proton + Nicotinamide adenine dinucleotide phosphate - reduced | cytosol | - | SAG0327_RS111370 or WP_000542446.1 | -
5-(2-Formylethyl)-4,6-dihydroxypicolinate: NAD+ Oxidoreductase | 5-(beta-Formylethyl)-4,6-dihydroxypicolinate + Water + Nicotinamide adenine dinucleotide <-> 5-(beta-Carboxyethyl)-4,6-dihydroxypicolinate + 2 proton + Nicotinamide adenine dinucleotide - reduced | cytosol | - | SAG0327_RS111370 or WP_000542446.1 | -
L-Tryptophan Decarboxy-Lyase | proton + L-tryptophan -> Carbon dioxide + Tryptamine | cytosol | 4.1.1.28 | SAG0327_RS112615 or WP_000019267.1 | -